Vitamin B2 metabolism in Vibrio fluvialis I21563
Subsystem of AGORA2 Vibrio fluvialis I21563, a genome-scale metabolic model of Vibrio fluvialis I21563, version 2.01. It holds 12 reactions and 14 genes.

- D-ribulose 5-phosphate(2-) -> 3,4-dihydroxy-2-butanone 4-phosphate + Formate + H+ in the cytosol. 3,4-Dihydroxy-2-butanone-4-phosphate synthase (EC 4.1.99.12), encoded by (g.210315.CDS.2603 or g.210315.CDS.208) and (g.210315.CDS.2603 or g.210315.CDS.3617). MetaNetX MNXR26412.
- 4-(1-D-Ribitylamino)-5-aminouracil + 3,4-dihydroxy-2-butanone 4-phosphate -> 6,7-Dimethyl-8-(1-D-ribityl)lumazine + 2 H2O + phosphate in the cytosol. riboflavin synthase (EC 2.5.1.9), encoded by g.210315.CDS.2724. MetaNetX MNXR82301.
- 2 6,7-Dimethyl-8-(1-D-ribityl)lumazine -> 4-(1-D-Ribitylamino)-5-aminouracil + Riboflavin in the cytosol. riboflavin synthase (EC 2.5.1.9), encoded by g.210315.CDS.2838. MetaNetX MNXR84099.
- ATP + Riboflavin -> ADP + FMN + H+ in the cytosol. Riboflavin Kinase (EC 2.7.1.26), encoded by (g.210315.CDS.1104) and (g.210315.CDS.1104). KEGG R00549; MetaNetX MNXR103429.
- ATP + FMN + H+ -> FAD + Diphosphate in the cytosol. FMN Adenylyltransferase (EC 2.7.7.2), encoded by (g.210315.CDS.1104) and (g.210315.CDS.1104). Rhea 17240; KEGG R00161; MetaNetX MNXR95501.
- 4 Fe2+ + 4 H+ + O2 -> 4 Fe3+ + 2 H2O in the cytosol. Ferroxidase (EC 1.16.3.1), encoded by g.210315.CDS.3406. MetaNetX MNXR2250.
- GTP + 3 H2O -> 2,5-Diamino-6-hydroxy-4-(5-phosphoribosylamino)-pyrimidine + Formate + 2 H+ + Diphosphate in the cytosol. GTP cyclohydrolase II (EC 3.5.4.25), encoded by g.210315.CDS.2603 or g.210315.CDS.208. MetaNetX MNXR2835.
- 2,5-Diamino-6-hydroxy-4-(5-phosphoribosylamino)-pyrimidine + H2O + H+ -> 5-Amino-6-(5-phosphoribosylamino)uracil + Ammonium in the cytosol. diaminohydroxyphosphoribosylaminopyrimidine deaminase (EC 3.5.4.26), encoded by ((g.210315.CDS.2706) and (g.210315.CDS.2706)) or ((g.210315.CDS.2552 or g.210315.CDS.1018)). MetaNetX MNXR82287.
- 5-Amino-6-(5-phosphoribosylamino)uracil + H+ + NADPH -> 5-Amino-6-(5-phosphoribitylamino)uracil + NADP+ in the cytosol. 5-amino-6-(5-phosphoribosylamino)uracil reductase (EC 1.1.1.193), encoded by ((g.210315.CDS.2706)) or ((g.210315.CDS.2706)). MetaNetX MNXR745.
- 5-Amino-6-(5-phosphoribitylamino)uracil + H2O -> 4-(1-D-Ribitylamino)-5-aminouracil + phosphate in the cytosol. pyrimidine phosphatase (EC 3.1.3.-), no gene assigned. MetaNetX MNXR4352.
- ATP + GTP -> AMP + Guanosine 3-diphosphate 5-triphosphate + H+ in the cytosol. GTP diphosphokinase (EC 2.7.6.5), encoded by ((g.210315.CDS.3628)) or ((g.210315.CDS.492)). MetaNetX MNXR69192.
- H2O + NMN -> phosphate + N-Ribosylnicotinamide in the cytosol. 5-Nucleotidase (dTMP) (EC 3.1.3.35, 3.1.3.5, 3.1.3.89), encoded by g.210315.CDS.1564 or g.210315.CDS.3146. MetaNetX MNXR15016.

Genes: g.210315.CDS.2706, g.210315.CDS.2603, g.210315.CDS.208, g.210315.CDS.3617, g.210315.CDS.2552, g.210315.CDS.1018, g.210315.CDS.3406, g.210315.CDS.1104, g.210315.CDS.3628, g.210315.CDS.492, g.210315.CDS.1564, g.210315.CDS.3146, g.210315.CDS.2724, g.210315.CDS.2838